One subsystem of bin_086 (David-Lee86/min-com-choc), a genome-scale metabolic model of an organism or community that the file does not name: 10 reactions and 3 genes.

- L-histidinol phosphate + H2O => histidinol + phosphate in the cytosol. L-Histidinol-phosphate phosphohydrolase, encoded by bin_086_contig1_254514_255371_-.
- histidinol + NAD+ <=> H+ + histidinal + NADH in the cytosol. L-Histidinol:NAD+ oxidoreductase, no gene assigned.
- histidinal + NAD+ + H2O => 2 H+ + L-histidine + NADH in the cytosol. L-Histidinal:NAD+ oxidoreductase, no gene assigned.
- 1-(5-phospho-β-D-ribosyl)-ATP + diphosphate <=> ATP + 5-phospho-α-D-ribose 1-diphosphate in the cytosol. 1-(5-Phospho-D-ribosyl)-ATP:pyrophosphate phosphoribosyl-transferase, encoded by bin_086_contig5_169048_169884_+.
- L-histidinol phosphate + 2-oxoglutarate <=> 3-(imidazol-4-yl)-2-oxopropyl phosphate + L-glutamate in the cytosol. 5-Amino-2-oxopentanoate:2-oxoglutarate aminotransferase, no gene assigned.
- 1-(5-phospho-β-D-ribosyl)-ATP + H2O => 1-(5-phospho-β-D-ribosyl)-AMP + diphosphate + H+ in the cytosol. Phosphoribosyl-ATP pyrophosphohydrolase, no gene assigned.
- 1-(5-phospho-β-D-ribosyl)-AMP + H2O => 1-(5-phospho-β-D-ribosyl)-5-[(5-phosphoribosylamino)methylideneamino]imidazole-4-carboxamide in the cytosol. 1-(5-phospho-D-ribosyl)-AMP 1,6-hydrolase, no gene assigned.
- 1-(5-phospho-β-D-ribosyl)-5-[(5-phosphoribosylamino)methylideneamino]imidazole-4-carboxamide => phosphoribulosylformimino-AICAR-phosphate in the cytosol. N-(5'-Phospho-D-ribosylformimino)-5-amino-1-, no gene assigned.
- phosphoribulosylformimino-AICAR-phosphate + L-glutamine => H+ + L-glutamate + D-erythro-1-(imidazol-4-yl)-glycerol 3-phosphate + 5-amino-1-(5-phospho-D-ribosyl)imidazole-4-carboxamide in the cytosol. Imidazole-glycerol-3-phosphate synthase, no gene assigned.
- D-erythro-1-(imidazol-4-yl)-glycerol 3-phosphate => 3-(imidazol-4-yl)-2-oxopropyl phosphate + H2O in the cytosol. D-erythro-1-(Imidazol-4-yl)glycerol 3-phosphate hydro-lyase, encoded by bin_086_contig5_662889_663599_-.

Subsystem: L-histidine biosynthesis